The Consensus Genome-Scale Metabolic Model of Yeast (vttresearch/Comp2GPR): Sphingolipid metabolism
Organism: Saccharomyces cerevisiae S288C
88 reactions and 25 genes.

1. IPS phospholipase C, EC 3.1.4.-
   H2O + mannosylinositol phosphorylceramide A (C24) => ceramide-1 (C24) + mannose-1D-myo-inositol 1-phosphate  (endoplasmic reticulum)
   Genes: ISC1 [YER019W]
   Evidence: PMID 11006294, 18296751

2. ceramide-1 hydroxylase (24C), EC 1.-.-.-
   ceramide-1 (C24) + H+ + NADPH + oxygen => ceramide-2 (C24) + H2O + NADP(+)  (endoplasmic reticulum)
   Genes: SUR2 [YDR297W]
   Evidence: PMID 18296751, 9368039

3. ceramide-3 synthase (24C), EC 1.-.-.-
   ceramide-2 (C24) + H+ + NADPH + oxygen => ceramide-3 (C24) + H2O + NADP(+)  (endoplasmic reticulum)
   Genes: SCS7 [YMR272C]
   Evidence: PMID 18296751, 9368039

4. ceramide-4 synthase (24C), EC 1.-.-.-
   ceramide-3 (C24) + H+ + NADPH + oxygen => ceramide-4 (C24) + H2O + NADP(+)  (endoplasmic reticulum)
   Genes: SCS7 [YMR272C]
   Evidence: PMID 18296751, 9368039

5. dihydroceramidase, EC 3.5.1.-
   ceramide-2 (C24) + H2O => lignoceric acid + phytosphingosine  (endoplasmic reticulum)
   Genes: YDC1 [YPL087W]
   Evidence: PMID 10900202, 18296751
   Note: model.S(611,299) curated (PR #222)

6. dihydroceramidase, EC 3.5.1.-
   lignoceric acid + sphinganine <=> ceramide-1 (C24) + H2O  (endoplasmic reticulum)
   Genes: YDC1 [YPL087W]
   Evidence: PMID 10900202, 18296751
   Note: model.S(611,297) curated (PR #222)

7. ceramide-1 hydroxylase (24C), EC 1.-.-.-
   ceramide-1 (C24) + H+ + NADPH + oxygen => ceramide-2' (C24) + H2O + NADP(+)  (endoplasmic reticulum)
   Genes: SCS7 [YMR272C]
   Evidence: PMID 18296751, 9368039

8. phytoceramidase, EC 3.5.1.-
   lignoceric acid + phytosphingosine => ceramide-2 (C24) + H2O  (endoplasmic reticulum)
   Genes: YPC1 [YBR183W]
   Evidence: PMID 10702247, 18296751
   Note: model.S(611,708) curated (PR #222)

9. ceramide-2 synthase (24C), EC 2.3.1.24
   phytosphingosine + tetracosanoyl-CoA => ceramide-2 (C24) + CoA + H+  (endoplasmic reticulum)
   Genes: LAC1 [YKL008C] and LAG1 [YHL003C] and LIP1 [YMR298W]
   Evidence: PMID 11387200, 15692566, 18296751

10. ceramide-2 synthase (26C), EC 2.3.1.24
   hexacosanoyl-CoA + phytosphingosine => ceramide-2 (C26) + CoA + H+  (endoplasmic reticulum)
   Genes: LAC1 [YKL008C] and LAG1 [YHL003C] and LIP1 [YMR298W]
   Evidence: PMID 11387200, 15692566, 18296751
   Note: MetaNetX ID curated (PR #220) | alternative MetaNetX ID MNXR110323 (PR #220)

11. ceramide-3 synthase (26C), EC 1.-.-.-
   ceramide-2 (C26) + H+ + NADPH + oxygen => ceramide-3 (C26) + H2O + NADP(+)  (endoplasmic reticulum)
   Genes: SCS7 [YMR272C]
   Evidence: PMID 18296751, 9368039

12. ceramide-4 synthase (26C), EC 1.-.-.-
   ceramide-3 (C26) + H+ + NADPH + oxygen => ceramide-4 (C26) + H2O + NADP(+)  (endoplasmic reticulum)
   Genes: SCS7 [YMR272C]
   Evidence: PMID 18296751, 9368039

13. dihydroceramidase, EC 3.5.1.-
   ceramide-2 (C26) + H2O => cerotic acid + phytosphingosine  (endoplasmic reticulum)
   Genes: YDC1 [YPL087W]
   Evidence: PMID 10900202, 18296751
   Note: model.S(611,300) curated (PR #222)

14. dihydroceramidase, EC 3.5.1.-
   cerotic acid + sphinganine <=> ceramide-1 (C26) + H2O  (endoplasmic reticulum)
   Genes: YDC1 [YPL087W]
   Evidence: PMID 10900202, 18296751
   Note: model.S(611,298) curated (PR #222)

15. ceramide-1 hydroxylase (26C), EC 1.-.-.-
   ceramide-1 (C26) + H+ + NADPH + oxygen => ceramide-2 (C26) + H2O + NADP(+)  (endoplasmic reticulum)
   Genes: SUR2 [YDR297W]
   Evidence: PMID 18296751, 9368039

16. ceramide-1 hydroxylase (26C), EC 1.-.-.-
   ceramide-1 (C26) + H+ + NADPH + oxygen => ceramide-2' (C26) + H2O + NADP(+)  (endoplasmic reticulum)
   Genes: SCS7 [YMR272C]
   Evidence: PMID 18296751, 9368039

17. sphingolipid long chain base kinase (phytosphingosine), EC 2.7.1.91
   ATP + phytosphingosine => ADP + H+ + phytosphingosine 1-phosphate  (endoplasmic reticulum)
   Genes: LCB5 [YLR260W] or LCB4 [YOR171C]
   Evidence: PMID 18296751, 9677363

18. Phytosphingosine phosphate lyase, EC 4.1.2.27
   phytosphingosine 1-phosphate => 2-hydroxyhexadecanal + O-phosphoethanolamine  (endoplasmic reticulum)
   Genes: DPL1 [YDR294C] or GAD1 [YMR250W]
   Evidence: PMID 18296751, 9334171

19. sphingoid base-phosphate phosphatase (phytosphingosine 1-phosphate), EC 3.1.3.-
   H2O + phytosphingosine 1-phosphate => phosphate + phytosphingosine  (endoplasmic reticulum)
   Genes: LCB3 [YJL134W] or YSR3 [YKR053C]
   Evidence: PMID 18296751, 9353337, 9419344

20. IPS phospholipase C, EC 3.1.4.-
   H2O + mannosylinositol phosphorylceramide A (C26) => ceramide-1 (C26) + mannose-1D-myo-inositol 1-phosphate  (endoplasmic reticulum)
   Genes: ISC1 [YER019W]
   Evidence: PMID 11006294, 18296751

21. IPS phospholipase C, EC 3.1.4.-
   H2O + mannosylinositol phosphorylceramide B' (C24) => ceramide-2' (C24) + mannose-1D-myo-inositol 1-phosphate  (endoplasmic reticulum)
   Genes: ISC1 [YER019W]
   Evidence: PMID 11006294, 18296751

22. IPS phospholipase C, EC 3.1.4.-
   H2O + mannosylinositol phosphorylceramide B' (C26) => ceramide-2' (C26) + mannose-1D-myo-inositol 1-phosphate  (endoplasmic reticulum)
   Genes: ISC1 [YER019W]
   Evidence: PMID 11006294, 18296751

23. IPS phospholipase C, EC 3.1.4.-
   H2O + mannosylinositol phosphorylceramide B (C24) => ceramide-2 (C24) + mannose-1D-myo-inositol 1-phosphate  (endoplasmic reticulum)
   Genes: ISC1 [YER019W]
   Evidence: PMID 11006294, 18296751

24. IPS phospholipase C, EC 3.1.4.-
   H2O + mannosylinositol phosphorylceramide B (C26) => ceramide-2 (C26) + mannose-1D-myo-inositol 1-phosphate  (endoplasmic reticulum)
   Genes: ISC1 [YER019W]
   Evidence: PMID 11006294, 18296751

25. IPS phospholipase C, EC 3.1.4.-
   H2O + mannosylinositol phosphorylceramide C (C24) => ceramide-3 (C24) + mannose-1D-myo-inositol 1-phosphate  (endoplasmic reticulum)
   Genes: ISC1 [YER019W]
   Evidence: PMID 11006294, 18296751

26. IPS phospholipase C, EC 3.1.4.-
   H2O + mannosylinositol phosphorylceramide C (C26) => ceramide-3 (C26) + mannose-1D-myo-inositol 1-phosphate  (endoplasmic reticulum)
   Genes: ISC1 [YER019W]
   Evidence: PMID 11006294, 18296751

27. IPS phospholipase C, EC 3.1.4.-
   H2O + mannosylinositol phosphorylceramide D (C24) => ceramide-4 (C24) + mannose-1D-myo-inositol 1-phosphate  (endoplasmic reticulum)
   Genes: ISC1 [YER019W]
   Evidence: PMID 11006294, 18296751

28. IPS phospholipase C, EC 3.1.4.-
   H2O + mannosylinositol phosphorylceramide D (C26) => ceramide-4 (C26) + mannose-1D-myo-inositol 1-phosphate  (endoplasmic reticulum)
   Genes: ISC1 [YER019W]
   Evidence: PMID 11006294, 18296751

29. IPS phospholipase C, EC 3.1.4.-
   H2O + inositol phosphomannosylinositol phosphoceramide A (C24) => ceramide-1 (C24) + mannose-(1D-myo-inositol 1-phosphate)2  (endoplasmic reticulum)
   Genes: ISC1 [YER019W]
   Evidence: PMID 11006294, 18296751

30. IPS phospholipase C, EC 3.1.4.-
   H2O + inositol phosphomannosylinositol phosphoceramide A (C26) => ceramide-1 (C26) + mannose-(1D-myo-inositol 1-phosphate)2  (endoplasmic reticulum)
   Genes: ISC1 [YER019W]
   Evidence: PMID 11006294, 18296751

31. IPS phospholipase C, EC 3.1.4.-
   H2O + inositol phosphomannosylinositol phosphoceramide B' (C24) => ceramide-2' (C24) + mannose-(1D-myo-inositol 1-phosphate)2  (endoplasmic reticulum)
   Genes: ISC1 [YER019W]
   Evidence: PMID 11006294, 18296751

32. IPS phospholipase C, EC 3.1.4.-
   H2O + inositol phosphomannosylinositol phosphoceramide B' (C26) => ceramide-2' (C26) + mannose-(1D-myo-inositol 1-phosphate)2  (endoplasmic reticulum)
   Genes: ISC1 [YER019W]
   Evidence: PMID 11006294, 18296751

33. IPS phospholipase C, EC 3.1.4.-
   H2O + inositol phosphomannosylinositol phosphoceramide B (C24) => ceramide-2 (C24) + mannose-(1D-myo-inositol 1-phosphate)2  (endoplasmic reticulum)
   Genes: ISC1 [YER019W]
   Evidence: PMID 11006294, 18296751

34. IPS phospholipase C, EC 3.1.4.-
   H2O + inositol phosphomannosylinositol phosphoceramide B (C26) => ceramide-2 (C26) + mannose-(1D-myo-inositol 1-phosphate)2  (endoplasmic reticulum)
   Genes: ISC1 [YER019W]
   Evidence: PMID 11006294, 18296751

35. IPS phospholipase C, EC 3.1.4.-
   H2O + inositol phosphomannosylinositol phosphoceramide C (C24) => ceramide-3 (C24) + mannose-(1D-myo-inositol 1-phosphate)2  (endoplasmic reticulum)
   Genes: ISC1 [YER019W]
   Evidence: PMID 11006294, 18296751

36. IPS phospholipase C, EC 3.1.4.-
   H2O + inositol phosphomannosylinositol phosphoceramide C (C26) => ceramide-3 (C26) + mannose-(1D-myo-inositol 1-phosphate)2  (endoplasmic reticulum)
   Genes: ISC1 [YER019W]
   Evidence: PMID 11006294, 18296751

37. IPS phospholipase C, EC 3.1.4.-
   H2O + inositol phosphomannosylinositol phosphoceramide D (C24) => ceramide-4 (C24) + mannose-(1D-myo-inositol 1-phosphate)2  (endoplasmic reticulum)
   Genes: ISC1 [YER019W]
   Evidence: PMID 11006294, 18296751

38. IPS phospholipase C, EC 3.1.4.-
   H2O + inositol phosphomannosylinositol phosphoceramide D (C26) => ceramide-4 (C26) + mannose-(1D-myo-inositol 1-phosphate)2  (endoplasmic reticulum)
   Genes: ISC1 [YER019W]
   Evidence: PMID 11006294, 18296751

39. IPS phospholipase C, EC 3.1.4.-
   H2O + inositol-P-ceramide A (C24) => 1D-myo-inositol 3-phosphate + ceramide-1 (C24) + 2 H+  (mitochondrion)
   Genes: ISC1 [YER019W]
   Evidence: PMID 17880915, 18296751
   Note: model.S(606,481) curated (PR #222)

40. IPS phospholipase C, EC 3.1.4.-
   H2O + inositol-P-ceramide A (C26) => 1D-myo-inositol 3-phosphate + ceramide-1 (C26) + 2 H+  (mitochondrion)
   Genes: ISC1 [YER019W]
   Evidence: PMID 17880915, 18296751
   Note: model.S(606,482) curated (PR #222)

41. IPS phospholipase C, EC 3.1.4.-
   H2O + inositol-P-ceramide B' (C24) => 1D-myo-inositol 3-phosphate + ceramide-2' (C24) + 2 H+  (mitochondrion)
   Genes: ISC1 [YER019W]
   Evidence: PMID 17880915, 18296751
   Note: model.S(606,483) curated (PR #222)

42. IPS phospholipase C, EC 3.1.4.-
   H2O + inositol-P-ceramide B' (C26) => 1D-myo-inositol 3-phosphate + ceramide-2' (C26) + 2 H+  (mitochondrion)
   Genes: ISC1 [YER019W]
   Evidence: PMID 17880915, 18296751
   Note: model.S(606,484) curated (PR #222)

43. IPS phospholipase C, EC 3.1.4.-
   H2O + inositol-P-ceramide B (C24) => 1D-myo-inositol 3-phosphate + ceramide-2 (C24) + 2 H+  (mitochondrion)
   Genes: ISC1 [YER019W]
   Evidence: PMID 17880915, 18296751
   Note: model.S(606,485) curated (PR #222)

44. IPS phospholipase C, EC 3.1.4.-
   H2O + inositol-P-ceramide B (C26) => 1D-myo-inositol 3-phosphate + ceramide-2 (C26) + 2 H+  (mitochondrion)
   Genes: ISC1 [YER019W]
   Evidence: PMID 17880915, 18296751
   Note: model.S(606,486) curated (PR #222)

45. IPS phospholipase C, EC 3.1.4.-
   H2O + inositol-P-ceramide C (C24) => 1D-myo-inositol 3-phosphate + ceramide-3 (C24) + 2 H+  (mitochondrion)
   Genes: ISC1 [YER019W]
   Evidence: PMID 17880915, 18296751
   Note: model.S(606,487) curated (PR #222)

46. IPS phospholipase C, EC 3.1.4.-
   H2O + inositol-P-ceramide C (C26) => 1D-myo-inositol 3-phosphate + ceramide-3 (C26) + 2 H+  (mitochondrion)
   Genes: ISC1 [YER019W]
   Evidence: PMID 17880915, 18296751
   Note: model.S(606,488) curated (PR #222)

47. IPS phospholipase C, EC 3.1.4.-
   H2O + inositol-P-ceramide D (C24) => 1D-myo-inositol 3-phosphate + ceramide-4 (C24) + 2 H+  (mitochondrion)
   Genes: ISC1 [YER019W]
   Evidence: PMID 17880915, 18296751
   Note: model.S(606,489) curated (PR #222)

48. IPS phospholipase C, EC 3.1.4.-
   H2O + inositol-P-ceramide D (C26) => 1D-myo-inositol 3-phosphate + ceramide-4 (C26) + 2 H+  (mitochondrion)
   Genes: ISC1 [YER019W]
   Evidence: PMID 17880915, 18296751
   Note: model.S(606,490) curated (PR #222)

49. IPS phospholipase C, EC 3.1.4.-
   H2O + mannosylinositol phosphorylceramide A (C24) => ceramide-1 (C24) + mannose-1D-myo-inositol 1-phosphate  (mitochondrion)
   Genes: ISC1 [YER019W]
   Evidence: PMID 17880915, 18296751

50. IPS phospholipase C, EC 3.1.4.-
   H2O + mannosylinositol phosphorylceramide A (C26) => ceramide-1 (C26) + mannose-1D-myo-inositol 1-phosphate  (mitochondrion)
   Genes: ISC1 [YER019W]
   Evidence: PMID 17880915, 18296751

51. IPS phospholipase C, EC 3.1.4.-
   H2O + mannosylinositol phosphorylceramide B' (C24) => ceramide-2' (C24) + mannose-1D-myo-inositol 1-phosphate  (mitochondrion)
   Genes: ISC1 [YER019W]
   Evidence: PMID 17880915, 18296751

52. IPS phospholipase C, EC 3.1.4.-
   H2O + mannosylinositol phosphorylceramide B' (C26) => ceramide-2' (C26) + mannose-1D-myo-inositol 1-phosphate  (mitochondrion)
   Genes: ISC1 [YER019W]
   Evidence: PMID 17880915, 18296751

53. IPS phospholipase C, EC 3.1.4.-
   H2O + mannosylinositol phosphorylceramide B (C24) => ceramide-2 (C24) + mannose-1D-myo-inositol 1-phosphate  (mitochondrion)
   Genes: ISC1 [YER019W]
   Evidence: PMID 17880915, 18296751

54. IPS phospholipase C, EC 3.1.4.-
   H2O + mannosylinositol phosphorylceramide B (C26) => ceramide-2 (C26) + mannose-1D-myo-inositol 1-phosphate  (mitochondrion)
   Genes: ISC1 [YER019W]
   Evidence: PMID 17880915, 18296751

55. IPS phospholipase C, EC 3.1.4.-
   H2O + mannosylinositol phosphorylceramide C (C24) => ceramide-3 (C24) + mannose-1D-myo-inositol 1-phosphate  (mitochondrion)
   Genes: ISC1 [YER019W]
   Evidence: PMID 17880915, 18296751

56. IPS phospholipase C, EC 3.1.4.-
   H2O + mannosylinositol phosphorylceramide C (C26) => ceramide-3 (C26) + mannose-1D-myo-inositol 1-phosphate  (mitochondrion)
   Genes: ISC1 [YER019W]
   Evidence: PMID 17880915, 18296751

57. IPS phospholipase C, EC 3.1.4.-
   H2O + mannosylinositol phosphorylceramide D (C24) => ceramide-4 (C24) + mannose-1D-myo-inositol 1-phosphate  (mitochondrion)
   Genes: ISC1 [YER019W]
   Evidence: PMID 17880915, 18296751

58. IPS phospholipase C, EC 3.1.4.-
   H2O + mannosylinositol phosphorylceramide D (C26) => ceramide-4 (C26) + mannose-1D-myo-inositol 1-phosphate  (mitochondrion)
   Genes: ISC1 [YER019W]
   Evidence: PMID 17880915, 18296751

59. IPS phospholipase C, EC 3.1.4.-
   H2O + inositol phosphomannosylinositol phosphoceramide A (C24) => ceramide-1 (C24) + mannose-(1D-myo-inositol 1-phosphate)2  (mitochondrion)
   Genes: ISC1 [YER019W]
   Evidence: PMID 17880915, 18296751

60. IPS phospholipase C, EC 3.1.4.-
   H2O + inositol phosphomannosylinositol phosphoceramide A (C26) => ceramide-1 (C26) + mannose-(1D-myo-inositol 1-phosphate)2  (mitochondrion)
   Genes: ISC1 [YER019W]
   Evidence: PMID 17880915, 18296751

61. IPS phospholipase C, EC 3.1.4.-
   H2O + inositol phosphomannosylinositol phosphoceramide B' (C24) => ceramide-2' (C24) + mannose-(1D-myo-inositol 1-phosphate)2  (mitochondrion)
   Genes: ISC1 [YER019W]
   Evidence: PMID 17880915, 18296751

62. IPS phospholipase C, EC 3.1.4.-
   H2O + inositol phosphomannosylinositol phosphoceramide B' (C26) => ceramide-2' (C26) + mannose-(1D-myo-inositol 1-phosphate)2  (mitochondrion)
   Genes: ISC1 [YER019W]
   Evidence: PMID 17880915, 18296751

63. IPS phospholipase C, EC 3.1.4.-
   H2O + inositol phosphomannosylinositol phosphoceramide B (C24) => ceramide-2 (C24) + mannose-(1D-myo-inositol 1-phosphate)2  (mitochondrion)
   Genes: ISC1 [YER019W]
   Evidence: PMID 17880915, 18296751

64. IPS phospholipase C, EC 3.1.4.-
   H2O + inositol phosphomannosylinositol phosphoceramide B (C26) => ceramide-2 (C26) + mannose-(1D-myo-inositol 1-phosphate)2  (mitochondrion)
   Genes: ISC1 [YER019W]
   Evidence: PMID 17880915, 18296751

65. IPS phospholipase C, EC 3.1.4.-
   H2O + inositol phosphomannosylinositol phosphoceramide C (C24) => ceramide-3 (C24) + mannose-(1D-myo-inositol 1-phosphate)2  (mitochondrion)
   Genes: ISC1 [YER019W]
   Evidence: PMID 17880915, 18296751

66. IPS phospholipase C, EC 3.1.4.-
   H2O + inositol phosphomannosylinositol phosphoceramide C (C26) => ceramide-3 (C26) + mannose-(1D-myo-inositol 1-phosphate)2  (mitochondrion)
   Genes: ISC1 [YER019W]
   Evidence: PMID 17880915, 18296751

67. IPS phospholipase C, EC 3.1.4.-
   H2O + inositol phosphomannosylinositol phosphoceramide D (C24) => ceramide-4 (C24) + mannose-(1D-myo-inositol 1-phosphate)2  (mitochondrion)
   Genes: ISC1 [YER019W]
   Evidence: PMID 17880915, 18296751

68. IPS phospholipase C, EC 3.1.4.-
   H2O + inositol phosphomannosylinositol phosphoceramide D (C26) => ceramide-4 (C26) + mannose-(1D-myo-inositol 1-phosphate)2  (mitochondrion)
   Genes: ISC1 [YER019W]
   Evidence: PMID 17880915, 18296751

69. IPS phospholipase C, EC 3.1.4.-
   H2O + inositol-P-ceramide A (C24) => 1D-myo-inositol 1-phosphate + ceramide-1 (C24) + 2 H+  (endoplasmic reticulum)
   Genes: ISC1 [YER019W]
   Evidence: PMID 11006294, 18296751
   Note: model.S(602,511) curated (PR #222)

70. IPS phospholipase C, EC 3.1.4.-
   H2O + inositol-P-ceramide A (C26) => 1D-myo-inositol 1-phosphate + ceramide-1 (C26) + 2 H+  (endoplasmic reticulum)
   Genes: ISC1 [YER019W]
   Evidence: PMID 11006294, 18296751
   Note: model.S(602,512) curated (PR #222)

71. IPS phospholipase C, EC 3.1.4.-
   H2O + inositol-P-ceramide B' (C24) => 1D-myo-inositol 1-phosphate + ceramide-2' (C24) + 2 H+  (endoplasmic reticulum)
   Genes: ISC1 [YER019W]
   Evidence: PMID 11006294, 18296751
   Note: model.S(602,513) curated (PR #222)

72. IPS phospholipase C, EC 3.1.4.-
   H2O + inositol-P-ceramide B' (C26) => 1D-myo-inositol 1-phosphate + ceramide-2' (C26) + 2 H+  (endoplasmic reticulum)
   Genes: ISC1 [YER019W]
   Evidence: PMID 11006294, 18296751
   Note: model.S(602,514) curated (PR #222)

73. IPS phospholipase C, EC 3.1.4.-
   H2O + inositol-P-ceramide B (C24) => 1D-myo-inositol 1-phosphate + ceramide-2 (C24) + 2 H+  (endoplasmic reticulum)
   Genes: ISC1 [YER019W]
   Evidence: PMID 11006294, 18296751
   Note: model.S(602,515) curated (PR #222)

74. IPS phospholipase C, EC 3.1.4.-
   H2O + inositol-P-ceramide B (C26) => 1D-myo-inositol 1-phosphate + ceramide-2 (C26) + 2 H+  (endoplasmic reticulum)
   Genes: ISC1 [YER019W]
   Evidence: PMID 11006294, 18296751
   Note: model.S(602,516) curated (PR #222)

75. IPS phospholipase C, EC 3.1.4.-
   H2O + inositol-P-ceramide C (C24) => 1D-myo-inositol 1-phosphate + ceramide-3 (C24) + 2 H+  (endoplasmic reticulum)
   Genes: ISC1 [YER019W]
   Evidence: PMID 11006294, 18296751
   Note: model.S(602,517) curated (PR #222)

76. IPS phospholipase C, EC 3.1.4.-
   H2O + inositol-P-ceramide C (C26) => 1D-myo-inositol 1-phosphate + ceramide-3 (C26) + 2 H+  (endoplasmic reticulum)
   Genes: ISC1 [YER019W]
   Evidence: PMID 11006294, 18296751
   Note: model.S(602,518) curated (PR #222)

77. IPS phospholipase C, EC 3.1.4.-
   H2O + inositol-P-ceramide D (C24) => 1D-myo-inositol 1-phosphate + ceramide-4 (C24) + 2 H+  (endoplasmic reticulum)
   Genes: ISC1 [YER019W]
   Evidence: PMID 11006294, 18296751
   Note: model.S(602,519) curated (PR #222)

78. IPS phospholipase C, EC 3.1.4.-
   H2O + inositol-P-ceramide D (C26) => 1D-myo-inositol 1-phosphate + ceramide-4 (C26) + 2 H+  (endoplasmic reticulum)
   Genes: ISC1 [YER019W]
   Evidence: PMID 11006294, 18296751
   Note: model.S(602,520) curated (PR #222)

79. serine palmitotransferase, EC 2.3.1.50
   H+ + L-serine + palmitoyl-CoA => 3-ketosphinganine + CO2 + CoA  (endoplasmic reticulum)
   Genes: LCB1 [YMR296C] and SAC1 [YKL212W] and LCB2 [YDR062W] and ORM1 [YGR038W] and ORM2 [YLR350W] and TSC3 [YBR058C-A]
   Evidence: PMID 10713067, 18296751, 2066332, 8058731
   Note: model.S(602,761) curated (PR #222)

80. 3-dehydrosphinganine reductase, EC 1.1.1.102
   3-ketosphinganine + H+ + NADPH => NADP(+) + sphinganine  (endoplasmic reticulum)
   Genes: TSC10 [YBR265W] or SRL4 [YPL033C]
   Evidence: PMID 18296751, 9804843
   Note: model.S(602,36) curated (PR #222)

81. ceramide-1 synthase (24C), EC 2.3.1.24
   sphinganine + tetracosanoyl-CoA => ceramide-1 (C24) + CoA + H+  (endoplasmic reticulum)
   Genes: LAC1 [YKL008C] and LAG1 [YHL003C] and LIP1 [YMR298W]
   Evidence: PMID 11387200, 15692566, 18296751

82. ceramide-1 synthase (26C), EC 2.3.1.24
   hexacosanoyl-CoA + sphinganine => ceramide-1 (C26) + CoA + H+  (endoplasmic reticulum)
   Genes: LAC1 [YKL008C] and LAG1 [YHL003C] and LIP1 [YMR298W]
   Evidence: PMID 11387200, 15692566, 18296751
   Note: MetaNetX ID curated (PR #220) | alternative MetaNetX ID MNXR110315 (PR #220)

83. phytosphingosine synthesis, EC 1.-.-.-
   H+ + NADPH + oxygen + sphinganine => H2O + NADP(+) + phytosphingosine  (endoplasmic reticulum)
   Genes: SUR2 [YDR297W]
   Evidence: PMID 18296751, 9368039
   Note: MetaNetX ID curated (PR #220) | alternative MetaNetX ID MNXR110321 (PR #220)

84. sphingolipid long chain base kinase (sphinganine), EC 2.7.1.91
   ATP + sphinganine => ADP + H+ + sphinganine 1-phosphate  (endoplasmic reticulum)
   Genes: LCB5 [YLR260W] or LCB4 [YOR171C]
   Evidence: PMID 18296751, 9677363

85. sphinganine phosphate lyase, EC 4.1.2.27
   sphinganine 1-phosphate => hexadecanal + O-phosphoethanolamine  (endoplasmic reticulum)
   Genes: DPL1 [YDR294C] or GAD1 [YMR250W]
   Evidence: PMID 18296751, 9334171

86. sphingoid base-phosphate phosphatase (sphinganine 1-phosphatase), EC 3.1.3.-
   H2O + sphinganine 1-phosphate => phosphate + sphinganine  (endoplasmic reticulum)
   Genes: LCB3 [YJL134W] or YSR3 [YKR053C]
   Evidence: PMID 18296751, 9353337, 9419344

87. 2-Propyn-1-al:NAD+ oxidoreductase, EC 1.2.1.3
   H2O + NAD + 2-Propynal <=> 2 H+ + NADH + Propynoate  (cytoplasm)
   Genes: HFD1 [YMR110C] or ALD3 [YMR169C] or ALD2 [YMR170C]
   Note: added after new annotation (PR #142)

88. 3alpha,7alpha-Dihydroxy-5beta-cholestan-26-al:NAD+ oxidoreductase, EC 1.2.1.3
   H2O + NAD + 3alpha,7alpha-Dihydroxy-5beta-cholestan-26-al <=> 2 H+ + NADH + 3alpha,7alpha-Dihydroxy-5beta-cholestanate  (cytoplasm)
   Genes: HFD1 [YMR110C] or ALD3 [YMR169C] or ALD2 [YMR170C]
   Note: added after new annotation (PR #142)